Styrene degradation in Bacillus thuringiensis subsp. konkukian (strain 97-27)
Subsystem of Path2Models BMID000000141862, a genome-scale metabolic model of Bacillus thuringiensis subsp. konkukian (strain 97-27). It holds 5 reactions and 11 genes.
The model assigns no subsystems; reactions are grouped by the KEGG pathway of their KEGG reaction, so a group may be only a fragment of its pathway. Arrows are two-way because the pipeline did not curate directions.

1. Homogentisate:oxygen 1,2-oxidoreductase (decyclizing), EC 1.13.11.5
   H(+) + 4-maleylacetoacetate <-> homogentisate + dioxygen  (intracellular)
   Genes: BT9727_0215 or MetaCyc_GJID_250_MONOMER

2. Phenylacetaldehyde:NAD+ oxidoreductase, EC 1.2.1.39, 1.2.1.5
   H2O + phenylacetaldehyde + NAD(+) <-> 2 H(+) + NADH(2-) + phenylacetate  (intracellular)
   Genes: BT9727_1176

3. 2-phenylacetamide amidohydrolase, EC 3.5.1.4
   H(+) + H2O + 2-phenylacetamide <-> H(+) + NH4(+) + phenylacetate  (intracellular)
   Genes: BT9727_1761 or BT9727_1887 or BT9727_2377

4. R05551, EC 3.5.1.4, 3.5.1.49
   H2O + acrylamide <-> acrylate + NH4(+)  (intracellular)
   Genes: BT9727_1761 or BT9727_1887 or BT9727_2377 or MetaCyc_GJID_1847_MONOMER or MetaCyc_GJID_1972_MONOMER or MetaCyc_GJID_2457_MONOMER

5. 4-fumarylacetoacetate fumarylhydrolase, EC 3.7.1.2
   H2O + 4-fumarylacetoacetate(2-) <-> H(+) + acetoacetate + fumarate(2-)  (intracellular)
   Genes: MetaCyc_GJID_249_MONOMER or MetaCyc_GJID_1140_MONOMER